A KEGG organism pathway
Organism: Shewanella sp. LZH-2 (Prokaryotes > Bacteria > other Gammaproteobacteria > Shewanella)
Genes are placed on KEGG's reference pathway by orthology. The organism may not use every step.
Only part of this genome's gene assignments is listed here.

Reaction sequence 1 (genes listed for only part of it):
Step 1: UDP => dUDP. dUDP + Thioredoxin disulfide + H2O <=> Thioredoxin + UDP (R02018, EC 1.17.4.1). Catalysed by ribonucleoside-diphosphate reductase alpha chain: nrdA (JM642_10455); ribonucleoside-diphosphate reductase beta chain: nrdB (JM642_10460).
Step 2: dUDP <=> dUTP. ATP + dUDP <=> ADP + dUTP (R02331, EC 2.7.4.6). Catalysed by nucleoside-diphosphate kinase: ndk (JM642_09480).
Step 3: dUTP => dUMP. dUTP + H2O <=> dUMP + Diphosphate (R02100, EC 3.6.1.23). Catalysed by dUTP diphosphatase: dut (JM642_02200).
Step 4: dUMP => dTMP. dUMP + 5,10-Methylenetetrahydrofolate <=> Dihydrofolate + dTMP (R02101, EC 2.1.1.45). Catalysed by thymidylate synthase: thyA (JM642_14625).
Step 5: dTMP => dTDP. Reaction R02094.
Step 6: dTDP <=> dTTP. ATP + dTDP <=> ADP + dTTP (R02093, EC 2.7.4.6). Catalysed by nucleoside-diphosphate kinase: ndk.

Reaction sequence 2:
Step 1: ADP => dADP. dADP + Thioredoxin disulfide + H2O <=> Thioredoxin + ADP (R02017, EC 1.17.4.1). Catalysed by ribonucleoside-diphosphate reductase alpha chain: nrdA; ribonucleoside-diphosphate reductase beta chain: nrdB.
Step 2: dADP => dATP. ATP + dADP <=> ADP + dATP (R01137, EC 2.7.4.6). Catalysed by nucleoside-diphosphate kinase: ndk.
Step 3: New starting compound: GDP => dGDP. dGDP + Thioredoxin disulfide + H2O <=> GDP + Thioredoxin (R02019, EC 1.17.4.1). Catalysed by ribonucleoside-diphosphate reductase alpha chain: nrdA; ribonucleoside-diphosphate reductase beta chain: nrdB.
Step 4: dGDP => dGTP. ATP + dGDP <=> ADP + dGTP (R01857, EC 2.7.4.6). Catalysed by nucleoside-diphosphate kinase: ndk.
Step 5: New starting compound: CDP => dCDP. dCDP + Thioredoxin disulfide + H2O <=> Thioredoxin + CDP (R02024, EC 1.17.4.1). Catalysed by ribonucleoside-diphosphate reductase alpha chain: nrdA; ribonucleoside-diphosphate reductase beta chain: nrdB.
Step 6: dCDP <=> dCTP. ATP + dCDP <=> ADP + dCTP (R02326, EC 2.7.4.6). Catalysed by nucleoside-diphosphate kinase: ndk.
Step 7: New starting compound: UDP => dUDP. Reaction R02018 (nrdA, nrdB), as in step 1 of reaction sequence 1.
Step 8: dUDP <=> dUTP. Reaction R02331 (ndk), as in step 2 of reaction sequence 1.

Reaction sequence 3 (genes listed for only part of it):
Step 1: L-Glutamine => Carbamoyl phosphate. 2 ATP + L-Glutamine + HCO3- + H2O <=> 2 ADP + Orthophosphate + L-Glutamate + Carbamoyl phosphate (R00575, EC 6.3.5.5). Catalysed by carbamoyl-phosphate synthase large subunit: carB (JM642_15510); carbamoyl-phosphate synthase small subunit: carA (JM642_15515).
Step 2: Carbamoyl phosphate => N-Carbamoyl-L-aspartate. Reaction R01397.
Step 3: N-Carbamoyl-L-aspartate <=> (S)-Dihydroorotate. (S)-Dihydroorotate + H2O <=> N-Carbamoyl-L-aspartate (R01993, EC 3.5.2.3). Catalysed by dihydroorotase: pyrC (JM642_15950).
Step 4: (S)-Dihydroorotate <=> Orotate. (S)-Dihydroorotate + Quinone <=> Orotate + Hydroquinone (R01868, EC 1.3.5.2). Catalysed by dihydroorotate dehydrogenase: pyrD (JM642_08965).
Step 5: Orotate + 5-Phospho-alpha-D-ribose 1-diphosphate <=> Orotidine 5'-phosphate. Orotidine 5'-phosphate + Diphosphate <=> Orotate + 5-Phospho-alpha-D-ribose 1-diphosphate (R01870, EC 2.4.2.10). Catalysed by orotate phosphoribosyltransferase: pyrE (JM642_02180).
Step 6: Orotidine 5'-phosphate => UMP. Orotidine 5'-phosphate <=> UMP + CO2 (R00965, EC 4.1.1.23). Catalysed by orotidine-5'-phosphate decarboxylase: pyrF (JM642_10380).

Reaction sequence 4 (genes listed for only part of it):
Step 1: UMP <=> UDP. ATP + UMP <=> ADP + UDP (R00158, EC 2.7.4.22). Catalysed by uridylate kinase: pyrH (JM642_13380).
Step 2: UDP <=> UTP. ATP + UDP <=> ADP + UTP (R00156, EC 2.7.4.6). Catalysed by nucleoside-diphosphate kinase: ndk.
Step 3: UTP => CTP. Reaction R00571 or R00573.
Step 4: CTP <=> CDP. ATP + CDP <=> ADP + CTP (R00570, EC 2.7.4.6). Catalysed by nucleoside-diphosphate kinase: ndk.

Further reactions:
- UMP => Uridine. UMP + H2O <=> Uridine + Orthophosphate (R00963, EC 3.1.3.5, 3.1.3.-). Catalysed by 5'/3'-nucleotidase: surE (JM642_05690); pyrimidine 5'-nucleotidase: yjjG (JM642_18655).
- Uridine => UMP. ATP + Uridine <=> ADP + UMP (R00964, EC 2.7.1.48). Catalysed by uridine kinase: udk (JM642_08845).
- UMP => Uracil. UMP + H2O <=> Uracil + D-Ribose 5-phosphate (R12955, EC 3.2.2.10). Catalysed by pyrimidine/purine-5'-nucleotide nucleosidase: JM642_13740.
- Uridine => UMP. UTP + Uridine <=> UDP + UMP (R00967). Catalysed by uridine kinase: udk.
- Uridine => UMP. GTP + Uridine <=> GDP + UMP (R00968, EC 2.7.1.48). Catalysed by uridine kinase: udk.
- Uridine => UMP. ITP + Uridine <=> IDP + UMP (R00970). Catalysed by uridine kinase: udk.
- Uridine => Uracil. Uridine + H2O <=> Uracil + D-Ribose (R01080, EC 3.2.2.3, 3.2.2.8). Catalysed by pyrimidine-specific ribonucleoside hydrolase: rihA (JM642_16965).
- Uridine <=> Uracil. Uridine + Orthophosphate <=> Uracil + alpha-D-Ribose 1-phosphate (R01876, EC 2.4.2.3). Catalysed by uridine phosphorylase: udp (JM642_02735).
- Uridine => UMP. dGTP + Uridine <=> dGDP + UMP (R01880). Catalysed by uridine kinase: udk.
- Uridine => UMP. dTTP + Uridine <=> dTDP + UMP (R02097). Catalysed by uridine kinase: udk.
- Uridine => UMP. dCTP + Uridine <=> dCDP + UMP (R02327). Catalysed by uridine kinase: udk.
- Uridine => UMP. dUTP + Uridine <=> dUDP + UMP (R02332). Catalysed by uridine kinase: udk.
- dUMP => Deoxyuridine. dUMP + H2O <=> Deoxyuridine + Orthophosphate (R02102, EC 3.1.3.5, 3.1.3.89, 3.1.3.-). Catalysed by 5'/3'-nucleotidase: surE; 5'-deoxynucleotidase: yfbR (JM642_10755); pyrimidine 5'-nucleotidase: yjjG.
- Deoxyuridine => dUMP. ATP + Deoxyuridine <=> ADP + dUMP (R02099, EC 2.7.1.21). Catalysed by thymidine kinase: JM642_06990.
- Deoxyuridine <=> Uracil. Deoxyuridine + Orthophosphate <=> Uracil + 2-Deoxy-D-ribose 1-phosphate (R02484, EC 2.4.2.3, 2.4.2.4). Catalysed by uridine phosphorylase: udp; thymidine phosphorylase: deoA (JM642_15110).
- dTMP => Thymidine. dTMP + H2O <=> Thymidine + Orthophosphate (R01569, EC 3.1.3.5, 3.1.3.89, 3.1.3.-). Catalysed by 5'/3'-nucleotidase: surE; 5'-deoxynucleotidase: yfbR; pyrimidine 5'-nucleotidase: yjjG.
- Thymidine => dTMP. ATP + Thymidine <=> ADP + dTMP (R01567, EC 2.7.1.21). Catalysed by thymidine kinase: JM642_06990.
- dTMP => Thymine. dTMP + H2O <=> Thymine + 2-Deoxy-D-ribose 1-phosphate (R12956, EC 3.2.2.10). Catalysed by pyrimidine/purine-5'-nucleotide nucleosidase: JM642_13740.
- Thymidine <=> Thymine + 2-Deoxy-D-ribose 1-phosphate. Thymidine + Orthophosphate <=> Thymine + 2-Deoxy-D-ribose 1-phosphate (R01570, EC 2.4.2.4). Catalysed by thymidine phosphorylase: deoA.
- dTTP => dTMP. dTTP + H2O <=> dTMP + Diphosphate (R11323, EC 3.6.1.9, 3.6.1.-). Catalysed by nucleoside triphosphate diphosphatase: mazG (JM642_05655); nucleoside triphosphate pyrophosphatase: maf (JM642_02900).
- UTP => UMP. UTP + H2O <=> UMP + Diphosphate (R00662, EC 3.6.1.9, 3.6.1.-). Catalysed by nucleoside triphosphate diphosphatase: mazG; nucleoside triphosphate pyrophosphatase: maf.
- UTP => dUTP. UTP + Formate <=> dUTP + CO2 + H2O (R11635, EC 1.1.98.6). Catalysed by ribonucleoside-triphosphate reductase (formate): nrdD (JM642_08100).
- CTP => CMP. CTP + H2O <=> CMP + Diphosphate (R00515, EC 3.6.1.9, 3.6.1.-). Catalysed by nucleoside triphosphate diphosphatase: mazG; nucleoside triphosphate pyrophosphatase: maf.
- CMP => Cytosine. CMP + H2O <=> Cytosine + D-Ribose 5-phosphate (R00510, EC 3.2.2.10). Catalysed by pyrimidine/purine-5'-nucleotide nucleosidase: JM642_13740.
- Cytidine => CMP. ATP + Cytidine <=> ADP + CMP (R00513, EC 2.7.1.48). Catalysed by uridine kinase: udk.
- CMP => Cytidine. CMP + H2O <=> Cytidine + Orthophosphate (R00511, EC 3.1.3.5, 3.1.3.-). Catalysed by 5'/3'-nucleotidase: surE; pyrimidine 5'-nucleotidase: yjjG.
- Cytidine => CMP. UTP + Cytidine <=> UDP + CMP (R00516). Catalysed by uridine kinase: udk.
- CMP <=> CDP. ATP + CMP <=> ADP + CDP (R00512, EC 2.7.4.25). Catalysed by CMP/dCMP kinase: cmk (JM642_10405).
- dCMP => Deoxycytidine. dCMP + H2O <=> Deoxycytidine + Orthophosphate (R01664, EC 3.1.3.5, 3.1.3.89, 3.1.3.-). Catalysed by 5'/3'-nucleotidase: surE; 5'-deoxynucleotidase: yfbR; pyrimidine 5'-nucleotidase: yjjG.
- dCMP <=> dCDP. ATP + dCMP <=> ADP + dCDP (R01665, EC 2.7.4.25). Catalysed by CMP/dCMP kinase: cmk.
- 2'-Deoxy-5-hydroxymethylcytidine-5'-diphosphate => 2'-Deoxy-5-hydroxymethylcytidine-5'-triphosphate. 2'-Deoxy-5-hydroxymethylcytidine-5'-diphosphate + ATP <=> 2'-Deoxy-5-hydroxymethylcytidine-5'-triphosphate + ADP (R00139, EC 2.7.4.6). Catalysed by nucleoside-diphosphate kinase: ndk.
- Deoxycytidine => Deoxyuridine. Deoxycytidine + H2O <=> Deoxyuridine + Ammonia (R02485, EC 3.5.4.5). Catalysed by cytidine deaminase: cdd (JM642_08250).
- dCTP => dUTP. dCTP + H2O <=> dUTP + Ammonia (R02325, EC 3.5.4.13). Catalysed by dCTP deaminase: dcd (JM642_08850).
- Cytidine => CMP. GTP + Cytidine <=> GDP + CMP (R00517, EC 2.7.1.48). Catalysed by uridine kinase: udk.
- Cytidine => CMP. dATP + Cytidine <=> dADP + CMP (R01548). Catalysed by uridine kinase: udk.
- Cytidine => Uridine. Cytidine + H2O <=> Uridine + Ammonia (R01878, EC 3.5.4.5). Catalysed by cytidine deaminase: cdd.
- Cytidine => CMP. dGTP + Cytidine <=> dGDP + CMP (R02091). Catalysed by uridine kinase: udk.
- Cytidine => Cytosine. Cytidine + H2O <=> Cytosine + D-Ribose (R02137, EC 3.2.2.8). Catalysed by pyrimidine-specific ribonucleoside hydrolase: rihA.
- Cytidine => CMP. dCTP + Cytidine <=> dCDP + CMP (R02371). Catalysed by uridine kinase: udk.
- Cytidine => CMP. dUTP + Cytidine <=> dUDP + CMP (R02372). Catalysed by uridine kinase: udk.
- CTP => dCTP. CTP + Formate <=> dCTP + CO2 + H2O (R11636, EC 1.1.98.6). Catalysed by ribonucleoside-triphosphate reductase (formate): nrdD.
- 3'-UMP => Uridine. 3'-UMP + H2O <=> Uridine + Orthophosphate (R01877, EC 3.1.3.6). Catalysed by 5'/3'-nucleotidase: surE.
- 3'-CMP => Cytidine. 3'-CMP + H2O <=> Cytidine + Orthophosphate (R02370, EC 3.1.3.6). Catalysed by 5'/3'-nucleotidase: surE.

Name of this pathway: Pyrimidine metabolism - Shewanella sp. LZH-2
KEGG pathway shel00240
Class: Metabolism > Nucleotide metabolism

Modules complete in this genome:
- Deoxyribonucleotide biosynthesis, ADP/GDP/CDP/UDP => dATP/dGTP/dCTP/dUTP (M00053)
- Pyrimidine deoxyribonucleotide biosynthesis, UDP => dTTP (M00938)
